Organism: Rattus norvegicus
Category: Metabolite Pathway / Metabolic
Propagated by homology from SMP0025339

Description
A triglyceride (TG, triacylglycerol, TAG, or triacylglyceride) is an ester derived from glycerol and three fatty acids. Triglycerides are the main constituents of body fat in humans and other animals, as well as vegetable fat. They are also present in the blood to enable the bidirectional transference of adipose fat and blood glucose from the liver, and are a major component of human skin oils. (Wikipedia) De novo biosynthesis of triglycerides is also known as the phosphatidic acid pathway, and it is mainly associated with the liver and adipose tissue. All membrane-localized enzymes are coloured dark green in the image. First, dihydroxyacetone phosphate (or glycerone phosphate) from glycolysis is used by the cytosolic enzyme glycerol-3-phosphate dehydrogenase [NAD(+)] to synthesize sn-glycerol 3-phosphate. Second, the mitochondrial outer membrane enzyme glycerol-3-phosphate acyltransferase esterifies an acyl-group to the sn-1 position of sn-glycerol 3-phosphate to form 1-acyl-sn-glycerol 3-phosphate (lysophosphatidic acid or LPA). The next three steps are localized to the endoplasmic reticulum membrane. The enzyme 1-acyl-sn-glycerol-3-phosphate acyltransferase converts LPA into phosphatidic acid (1,2-diacyl-sn-glycerol 3-phosphate) by esterifying an acyl-group to the sn-2 position of the glycerol backbone. Next, magnesium-dependent phosphatidate phosphatase catalyzes the conversion of phosphatidic acid into diacylglycerol. Last, the enzyme diacylglycerol O-acyltransferase synthesizes triacylglycerol from diacylglycerol and a fatty acyl-CoA.

Reactions among these elements
1. Dihydroxyacetone phosphate + NADH => Glycerol 3-phosphate + NAD; enzyme: Glycerol-3-phosphate dehydrogenase [NAD(+)], cytoplasmic
2. Adrenoyl-CoA + Glycerol 3-phosphate => Coenzyme A + LysoPA(22:4(7Z,10Z,13Z,16Z)/0:0); enzyme: Glycerol-3-phosphate acyltransferase (Gpat2)
3. LysoPA(22:4(7Z,10Z,13Z,16Z)/0:0) + Linoleoyl-CoA => Coenzyme A + PA(22:4(7Z,10Z,13Z,16Z)/18:2(9Z,12Z)); enzyme: 1-Acyl-sn-glycerol-3-phosphate acyltransferase
4. PA(22:4(7Z,10Z,13Z,16Z)/18:2(9Z,12Z)) + Water => DG(22:4(7Z,10Z,13Z,16Z)/18:2(9Z,12Z)/0:0) + Phosphate; enzyme: Phosphatidate phosphatase
5. DG(22:4(7Z,10Z,13Z,16Z)/18:2(9Z,12Z)/0:0) + Adrenoyl-CoA => TG(22:4(7Z,10Z,13Z,16Z)/18:2(9Z,12Z)/22:4(7Z,10Z,13Z,16Z)) + Coenzyme A; enzyme: Diacylglycerol O-acyltransferase

Proteins
Glycerol-3-phosphate dehydrogenase [NAD(+)], cytoplasmic (Gpd1, Q5I0F4)

Metabolites
Adrenoyl-CoA; Coenzyme A; DG(22:4(7Z,10Z,13Z,16Z)/18:2(9Z,12Z)/0:0); Dihydroxyacetone phosphate; Glycerol 3-phosphate; Hydrogen Ion; Linoleoyl-CoA; LysoPA(22:4(7Z,10Z,13Z,16Z)/0:0); NAD; NADH; PA(22:4(7Z,10Z,13Z,16Z)/18:2(9Z,12Z)); Phosphate; TG(22:4(7Z,10Z,13Z,16Z)/18:2(9Z,12Z)/22:4(7Z,10Z,13Z,16Z)); Water

References
PMID 15057822, PMID 22673903

Pathway: De Novo Triacylglycerol Biosynthesis TG(22:4(7Z,10Z,13Z,16Z)/18:2(9Z,12Z)/22:4(7Z,10Z,13Z,16Z)) (SMP0173871)